PRO transport in Acinetobacter baumannii strain 1096997.4
Subsystem of iCN718 strain model 1096997.4, a genome-scale metabolic model of Acinetobacter baumannii strain 1096997.4. It holds 3 reactions and 4 genes.

reaction | equation | compartment | EC | gene rule | PMID
PROabc: L-proline transport via ABC system | ATP C10H12N5O13P3 [cytosol] + H2O [cytosol] + L-Proline [extracellular space] -> ADP C10H12N5O10P2 [cytosol] + H+ [cytosol] + Phosphate [cytosol] + L-Proline [cytosol] | several | - | ABAYE3090 | -
PROt2r: L proline reversible transport via proton symport | H+ [extracellular space] + L-Proline [extracellular space] -> H+ [cytosol] + L-Proline [cytosol] | several | - | ABAYE1328 or ABAYE2834 | -
PROt4: Na+/Proline-L symporter | Sodium [extracellular space] + L-Proline [extracellular space] -> Sodium [cytosol] + L-Proline [cytosol] | several | - | ABAYE2105 | -